One subsystem of GCA_051201525.1 (dienerlab/2026_strain_course), a genome-scale metabolic model of an organism or community that the file does not name: 3 reactions and 2 genes.

1. NADPH:oxidized-thioredoxin oxidoreductase, EC 1.8.1.9
   H+ + NADPH + trdox → NADP + trdrd  (cytosol)
   Genes: CP170812_1_1004 or CP170812_1_2825
   KEGG R02016; MetaNetX MNXR104766

2. L-cysteine,glutathione:NADP+ oxidoreductase (disulfide-forming), EC 1.8.1.9
   NADPH + S-Glutathionyl-L-cysteine → NADP + L-Cysteine + GSH  (cytosol)
   Genes: CP170812_1_1004 or CP170812_1_2825
   KEGG R00900; MetaNetX MNXR106738

3. methaneselenol:NADP+ oxidoreductase, EC 1.8.1.9
   2 H+ + 2 NADPH + Methylselenic acid → 2 H2O + 2 NADP + Methaneselenol  (cytosol)
   Genes: CP170812_1_1004 or CP170812_1_2825

Genes: CP170812_1_1004, CP170812_1_2825

Subsystem: thioredoxin pathway